One subsystem of AGORA2 Streptococcus mutans 11A1, a genome-scale metabolic model of Streptococcus mutans 11A1, version 2.01: 15 reactions and 15 genes.

1. dCMP deaminase irreversible
   dCMP + H2O + H+ => dUMP + Ammonium  (cytosol)
   Genes: SMU3_RS04380

2. 5-Nucleotidase (dUMP), EC 3.1.3.5, 3.1.3.89
   dUMP + H2O => Deoxyuridine + phosphate  (cytosol)
   Genes: SMU3_RS00585

3. dCTP aminohydrolase (dUMP-forming)
   dCTP + 2 H2O => dUMP + Ammonium + Diphosphate  (cytosol)
   Genes: WP_002274223.1 or SMU3_RS07170

4. NAD dependent dihydoorotic acid dehydrogenase
   (S)-dihydroorotate + NAD+ => H+ + NADH + Orotate  (cytosol)
   Genes: 857155.3.143_11.peg or 857155.3.144_10.peg

5. DUTP Diphosphatase, EC 3.6.1.-, 3.6.1.23, 3.6.1.9
   dUTP + H2O => dUMP + H+ + Diphosphate  (cytosol)
   Genes: (WP_002262522.1 or SMU3_RS08345) or (SMU3_RS00760 or WP_002262750.1)

6. 5-Nucleotidase (UMP), EC 3.1.3.5
   H2O + UMP => phosphate + Uridine  (cytosol)
   Genes: SMU3_RS00585

7. Pyrimidine-Nucleoside Phosphorylase (Uracil), EC 2.4.2.2, 2.4.2.3
   phosphate + Uridine <=> alpha-D-Ribose 1-phosphate + uracil  (cytosol)
   Genes: SMU3_RS07180 or WP_002274222.1

8. pyrimidine nucleoside phosphorylase cytosine, EC 2.4.2.2
   cytosine + alpha-D-Ribose 1-phosphate <=> Cytidine + phosphate  (cytosol)
   Genes: SMU3_RS07180 or WP_002274222.1

9. Cytidine Deaminase, EC 3.5.4.5
   Cytidine + H2O + H+ => Ammonium + Uridine  (cytosol)
   Genes: (WP_002274223.1 or SMU3_RS07170) or SMU3_RS08660

10. 5-Nucleotidase (dCMP), EC 3.1.3.5, 3.1.3.89
   dCMP + H2O => Deoxycytidine + phosphate  (cytosol)
   Genes: SMU3_RS00585

11. Deoxycytidine Deaminase, EC 3.5.4.5
   Deoxycytidine + H2O + H+ => Deoxyuridine + Ammonium  (cytosol)
   Genes: (WP_002274223.1 or SMU3_RS07170) or SMU3_RS08660

12. 5-Nucleotidase (CMP), EC 3.1.3.5, 3.1.3.91
   CMP + H2O => Cytidine + phosphate  (cytosol)
   Genes: SMU3_RS00585

13. 5-Nucleotidase (dTMP), EC 3.1.3.35, 3.1.3.5, 3.1.3.89
   dTMP + H2O => phosphate + Thymidine  (cytosol)
   Genes: SMU3_RS00585

14. 5, 6-Dihydrouracil:NAD+ Oxidoreductase, EC 1.3.1.1
   5,6-dihydrouracil + NAD+ => H+ + NADH + uracil  (cytosol)
   Genes: SMU3_RS02315 or WP_002261935.1

15. 5, 6-Dihydrothymine:NAD+ Oxidoreductase, EC 1.3.1.1
   H+ + NADH + Thymine => 5,6-dihydrothymine + NAD+  (cytosol)
   Genes: WP_002261935.1 or SMU3_RS02315

Genes: WP_002274223.1, SMU3_RS07170, SMU3_RS08660, SMU3_RS04380, 857155.3.143_11.peg, 857155.3.144_10.peg, WP_002262522.1, SMU3_RS08345, SMU3_RS00760, WP_002262750.1, SMU3_RS00585, SMU3_RS07180, WP_002274222.1, SMU3_RS02315, WP_002261935.1

Subsystem: Pyrimidine catabolism